One subsystem of KBase model GCF_000495935.2, a genome-scale metabolic model of Elizabethkingia anophelis NUHP1: 18 reactions and 11 genes.
The model file names no subsystems; reactions are grouped by the subsystem or pathway that their identifiers have in BiGG, VMH, KEGG or MetaCyc, so a group may be only a fragment of its pathway.

1. phosphoenolpyruvate:D-arabinose-5-phosphate C-(1-carboxyvinyl)transferase (phosphate-hydrolysing, 2-carboxy-2-oxoethyl-forming), EC 2.5.1.55, 4.1.2.16
   H2O + Phosphoenolpyruvate + D-Arabinose5-phosphate → Phosphate + 3-Deoxy-D-manno-octulosonate8-phosphate  (cytosol)
   Genes: BD94_RS12855

2. 3-Deoxy-D-manno-octulosonate-8-phosphate 8-phosphohydrolase, EC 3.1.3.45
   H2O + 3-Deoxy-D-manno-octulosonate8-phosphate → Phosphate + KDO  (cytosol)
   Genes: BD94_RS20025

3. CTP:3-deoxy-D-manno-octulosonate cytidylyltransferase, EC 2.7.7.38
   CTP + KDO → PPi + H+ + CMP-KDO  (cytosol)
   Genes: BD94_RS12965

4. CMP-3-deoxy-D-manno-oct-2-ulosonate:(KDO)-lipid IVA 3-deoxy-D-manno-oct-2-ulosonate transferase, EC 2.4.99.13
   CMP-KDO + KDO-lipid IV(A) ⇌ CMP + H+ + kdo2-lipid iva  (cytosol)
   Genes: BD94_RS01430

5. Endotoxin Synthesis (lauroyl transferase), EC 2.3.1.-, 2.3.1.241
   kdo2-lipid iva + Dodecanoyl-ACP → Lauroyl-KDO2-lipid IV(A) + ACP  (cytosol)
   Genes: BD94_RS09695

6. Endotoxin Synthesis (myristoyl transferase), EC 2.3.1.-
   Lauroyl-KDO2-lipid IV(A) + Myristoyl-ACP → kdo2-lipid a + ACP  (cytosol)

7. CMP-3-deoxy-D-manno-oct-2-ulosonate:lipid IVA 3-deoxy-D-manno-oct-2-ulosonate transferase, EC 2.4.99.12
   CMP-KDO + Lipid IV(A) ⇌ CMP + H+ + KDO-lipid IV(A)  (cytosol)
   Genes: BD94_RS01430

8. (R)-3-Hydroxytetradecanoly-[acyl-carrier-protein]:UDP-N-acetyl-glucosamine 3-O-(3-hydroxytetradecanoyl)transferase, EC 2.3.1.129
   UDP-N-acetylglucosamine + H+ + HMA → UDP-3-O-(beta-hydroxymyristoyl)-N-acetylglucosamine + ACP  (cytosol)
   Genes: BD94_RS14070

9. UDP-3-O-[(3R)-3-hydroxymyristoyl]-N-acetylglucosamine amidohydrolase, EC 3.5.1.108
   H2O + UDP-3-O-(beta-hydroxymyristoyl)-N-acetylglucosamine → Acetate + UDP-3-O-(beta-hydroxymyristoyl)-D-glucosamine  (cytosol)

10. (3R)-3-hydroxymyristoyl-[acyl-carrier protein]:UDP-3-O-[(3R)-3-hydroxymyristoyl]-alpha-D-glucosamine N-acetyltransferase, EC 2.3.1.191
   UDP-3-O-(beta-hydroxymyristoyl)-D-glucosamine + HMA → UDP-2,3-bis(3-hydroxytetradecanoyl)glucosamine + ACP  (cytosol)
   Genes: BD94_RS14060 and BD94_RS14080

11. UDP-2,3-bis(3-hydroxytetradecanoyl)glucosamine:2,3-bis-(3-hydroxytetradecanoyl)-alpha-D-glucosaminyl-1-phosphate 2,3-bis(3-hydroxytetradecanoyl)-glucosaminyltransferase, EC 2.4.1.182
   UDP-2,3-bis(3-hydroxytetradecanoyl)glucosamine + Lipid X ⇌ UDP + Lipid A disaccharide  (cytosol)
   Genes: BD94_RS01570

12. ATP:2,3,2',3'-tetrakis(3-hydroxytetradecanoyl)-D-glucosaminyl-beta-D-1,6-glucosaminyl-alpha-phosphate 4-O'-phosphotransferase, EC 2.7.1.130
   ATP + Lipid A disaccharide ⇌ ADP + H+ + Lipid IV(A)  (cytosol)
   Genes: BD94_RS01870

13. UDP-2,3-bis[(3R)-3-hydroxymyristoyl]-alpha-D-glucosamine 2,3-bis[(3R)-3-hydroxymyristoyl]-beta-D-glucosaminyl 1-phosphate phosphohydrolase, EC 3.6.1.54
   H2O + UDP-2,3-bis(3-hydroxytetradecanoyl)glucosamine → 2 H+ + UMP + Lipid X  (cytosol)
   Genes: BD94_RS03620

14. D-glycero-beta-D-manno-heptose-7-phosphate aldose-ketose-isomerase, EC 5.3.1.28
   Sedoheptulose7-phosphate → D-Glycero-D-manno-heptose7-phosphate  (cytosol)

15. ATP:D-glycero-beta-D-manno-heptose 7-phosphate 1-phosphotransferase, EC 2.7.1.167
   ATP + D-Glycero-D-manno-heptose7-phosphate → ADP + H+ + D-Glycero-D-manno-heptose1-7-bisphosphate  (cytosol)

16. D-glycero-beta-D-manno-heptose 1,7-bisphosphate 7-phosphohydrolase, EC 3.1.3.82
   H2O + D-Glycero-D-manno-heptose1-7-bisphosphate → Phosphate + D-Glycero-D-manno-heptose1-phosphate  (cytosol)

17. ATP:D-glycero-beta-D-manno-heptose 1-phosphate adenylyltransferase, EC 2.7.7.70
   ATP + D-Glycero-D-manno-heptose1-phosphate → PPi + ADP-D-glycero-D-manno-heptose  (cytosol)

18. ADP-D-glycero-D-manno-heptose 6-epimerase, EC 5.1.3.20
   ADP-D-glycero-D-manno-heptose → ADP-L-glycero-D-manno-heptose  (cytosol)

Genes: BD94_RS01870, BD94_RS12855, BD94_RS20025, BD94_RS01570, BD94_RS14060, BD94_RS14080, BD94_RS12965, BD94_RS09695, BD94_RS01430, BD94_RS14070, BD94_RS03620

Subsystem: Lipopolysaccharide biosynthesis